AGORA2 Streptococcus agalactiae BSU167: Miscellaneous
Organism: Streptococcus agalactiae BSU167
10 reactions and 17 genes.

1. D-Glyceraldehyde 3-phosphate phosphatase
   L-arginine + Glyceraldehyde 3-phosphate <=> H+ + L-N2-(2-Carboxyethyl)arginine + phosphate  (cytosol)
   Genes: SAG0110_RS118940 or WP_001226234.1 or SAG0110_RS119055 or murA [WP_000357877.1]

2. Carboxylic Acid Dissociation, EC 4.2.1.1
   CO2 + H2O <=> H+ + Bicarbonate  (cytosol)
   Genes: SAG0110_RS113110 or (WP_000214742.1 or QOR44_RS02155 [WP_000683375.1])

3. Peptidylproline Cis-Trans-Isomerase, EC 5.2.1.8
   Peptidylproline-(Omega=0) <=> Peptidylproline-(Omega=180)  (cytosol)
   Genes: WP_000933071.1

4. S-Adenosyl-L-Methionine:tRNA Guanine N7-Methyltransferase;, EC 2.1.1.33
   tRNA-Containing-N7-Methylguanine + S-Adenosyl-L-homocysteine + H+ <=> tRNA-Guanine + S-Adenosyl-L-methionine  (cytosol)
   Genes: WP_000670052.1 or WP_000932323.1 or WP_000452018.1 or WP_001049189.1

5. alcohol:NAD+ oxidoreductase
   2-Hydroxymethylnaphthalene + NAD+ <=> 2-Naphthaldehyde + H+ + NADH  (cytosol)
   Genes: SAG0110_RS122410 or QOR44_RS07990 [WP_001200719.1] or SAG0110_RS114930 or SAG0110_RS114925

6. alcohol:NAD+ oxidoreductase
   1-Hydroxymethylnaphthalene + NAD+ <=> 1-Naphthaldehyde + H+ + NADH  (cytosol)
   Genes: SAG0110_RS114925 or SAG0110_RS114930 or SAG0110_RS122410 or QOR44_RS07990 [WP_001200719.1]

7. primary_alcohol:NAD+ oxidoreductase
   Primary alcohol + NAD+ <=> Aldehyde + H+ + NADH  (cytosol)
   Genes: SAG0110_RS122410 or QOR44_RS07990 [WP_001200719.1] or SAG0110_RS114925 or SAG0110_RS114930

8. Secondary_alcohol:NAD+ oxidoreductase
   Secondary alcohol + NAD+ <=> H+ + Ketone + NADH  (cytosol)
   Genes: SAG0110_RS114925 or SAG0110_RS114930 or SAG0110_RS122410 or QOR44_RS07990 [WP_001200719.1]

9. CTP:D-Tagatose 6-Phosphate 1-Phosphotransferase
   D-tagatofuranose 6-phosphate(2-) + CTP <=> D-tagatofuranose 1,6-bisphosphate(4-) + CDP + H+  (cytosol)
   Genes: SAG0110_RS121055

10. ITP:D-Tagatose 6-Phosphate 1-Phosphotransferase
   D-tagatofuranose 6-phosphate(2-) + ITP(3-) <=> D-tagatofuranose 1,6-bisphosphate(4-) + H+ + IDP(3-)  (cytosol)
   Genes: SAG0110_RS121055

Genes: SAG0110_RS118940, WP_001226234.1, SAG0110_RS119055, murA, SAG0110_RS113110, WP_000214742.1, QOR44_RS02155, WP_000933071.1, WP_000670052.1, WP_000932323.1, WP_000452018.1, WP_001049189.1, SAG0110_RS122410, QOR44_RS07990, SAG0110_RS114930, SAG0110_RS114925, SAG0110_RS121055